KBase model GCF_002211785.1: Glycine, serine and threonine metabolism
Organism: Francisella halioticida
20 reactions and 25 genes.
The model file names no subsystems; reactions are grouped by the subsystem or pathway that their identifiers have in BiGG, VMH, KEGG or MetaCyc, so a group may be only a fragment of its pathway.

- ATP + L-Aspartate <=> ADP + 4-Phospho-L-aspartate in the cytosol. ATP:L-aspartate 4-phosphotransferase (EC 2.7.2.4), encoded by CDV26_RS01795 and CDV26_RS08465.
- NADPH + H+ + 4-Phospho-L-aspartate => NADP + Phosphate + L-Aspartate4-semialdehyde in the cytosol. L-Aspartate-4-semialdehyde:NADP+ oxidoreductase (phosphorylating) (EC 1.2.1.11), encoded by CDV26_RS08470.
- NAD + L-Homoserine <=> NADH + H+ + L-Aspartate4-semialdehyde in the cytosol. L-Homoserine:NAD+ oxidoreductase (EC 1.1.1.3), encoded by CDV26_RS08465.
- NADP + L-Homoserine <=> NADPH + H+ + L-Aspartate4-semialdehyde in the cytosol. L-Homoserine:NADP+ oxidoreductase (EC 1.1.1.3), encoded by CDV26_RS08465.
- H2O + O2 + Glycine => NH3 + H2O2 + Glyoxalate in the cytosol. glycine:oxygen oxidoreductase (deaminating) (EC 1.4.3.19, 1.4.3.2, 1.4.3.3), encoded by CDV26_RS04000.
- ATP + L-Homoserine <=> ADP + H+ + O-Phospho-L-homoserine in the cytosol. ATP:L-homoserine O-phosphotransferase (EC 2.7.1.39), encoded by CDV26_RS08460.
- H2O + O-Phospho-L-homoserine => Phosphate + L-Threonine in the cytosol. O-phospho-L-homoserine phosphate-lyase (adding water;L-threonine-forming) (EC 4.2.3.1, 4.2.99.2), encoded by CDV26_RS07090 and CDV26_RS08455.
- NAD + L-Threonine <=> NADH + H+ + L-2-Amino-acetoacetate in the cytosol. L-Threonine:NAD+ oxidoreductase (EC 1.1.1.103), encoded by CDV26_RS08830.
- Acetyl-CoA + Glycine <=> CoA + L-2-Amino-acetoacetate in the cytosol. Acetyl-CoA:glycine C-acetyltransferase (EC 2.3.1.29), encoded by CDV26_RS08825.
- L-Threonine => NH3 + 2-Oxobutyrate in the cytosol. L-threonine ammonia-lyase (2-oxobutanoate-forming) (EC 4.3.1.19), no gene assigned.
- Homocysteine + BET => L-Methionine + Dimethylglycine in the cytosol. Trimethylaminoacetate:L-homosysteine S-methyltransferase (EC 2.1.1.5), encoded by CDV26_RS01030.
- H2O + phosphoserine => Phosphate + L-Serine in the cytosol. O-phospho-L-serine phosphohydrolase (EC 3.1.3.3), encoded by CDV26_RS03540 and CDV26_RS02625.
- L-Serine => NH3 + Pyruvate in the cytosol. L-serine ammonia-lyase (EC 4.2.1.13, 4.3.1.17, 4.3.1.19), encoded by CDV26_RS03580.
- H2O + Glycine + 5-10-Methylenetetrahydrofolate <=> L-Serine + Tetrahydrofolate in the cytosol. 5,10-Methylenetetrahydrofolate:glycine hydroxymethyltransferase (EC 2.1.2.1), encoded by CDV26_RS03320.
- L-Serine + Indoleglycerol phosphate => H2O + L-Tryptophan + Glyceraldehyde3-phosphate in the cytosol. L-serine hydro-lyase [adding 1-C-(indol-3-yl)glycerol 3-phosphate; L-tryptophan and glyceraldehyde-3-phosphate-forming] (EC 4.2.1.20), encoded by CDV26_RS00230 and CDV26_RS00235.
- Tetrahydrofolate + S-Aminomethyldihydrolipoylprotein => NH3 + 5-10-Methylenetetrahydrofolate + Dihydrolipolprotein in the cytosol. S-aminomethyldihydrolipoylprotein:(6S)-tetrahydrofolate aminomethyltransferase (ammonia-forming) (EC 2.1.2.10), encoded by CDV26_RS08580 and CDV26_RS08575 and CDV26_RS03875.
- NAD + Dihydrolipolprotein <=> NADH + H+ + Lipoylprotein in the cytosol. dihydrolipoylprotein:NAD+ oxidoreductase (EC 1.8.1.4), encoded by CDV26_RS03915 or (CDV26_RS08575 and CDV26_RS03875) or (CDV26_RS08575 and CDV26_RS08565 and CDV26_RS03875 and CDV26_RS08570).
- Glycine + H+ + Lipoylprotein => CO2 + S-Aminomethyldihydrolipoylprotein in the cytosol. glycine:lipoylprotein oxidoreductase (decarboxylating and acceptor-aminomethylating) (EC 1.4.4.2), encoded by CDV26_RS08565 or CDV26_RS08570.
- NAD + 3-Phosphoglycerate <=> NADH + H+ + 3-Phosphonooxypyruvate in the cytosol. 3-Phospho-D-glycerate:NAD+ 2-oxidoreductase (EC 1.1.1.95), encoded by CDV26_RS03035 and CDV26_RS03395.
- 2-Oxoglutarate + phosphoserine <=> L-Glutamate + 3-Phosphonooxypyruvate in the cytosol. 3-Phosphoserine:2-oxoglutarate aminotransferase (EC 2.6.1.52), encoded by CDV26_RS04905.